One subsystem of sergej_iAOP358 (behzadk/ParaGEM), a genome-scale metabolic model of an organism or community that the file does not name: 3 reactions.
The model file names no subsystems; reactions are grouped by the subsystem or pathway that their identifiers have in BiGG, VMH, KEGG or MetaCyc, so a group may be only a fragment of its pathway.

- D-fructose-1,6-bisphosphate <-> Glycerone-phosphate + Glyceraldehyde3-phosphate in the cytosol. D-Fructose-1,6-bisphosphate D-glyceraldehyde-3-phosphate-lyase (EC 4.1.2.13), no gene assigned.
- H2O + D-fructose-1,6-bisphosphate -> Phosphate + H+ + D-fructose-6-phosphate in the cytosol. D-Fructose-1,6-bisphosphate 1-phosphohydrolase (EC 3.1.3.11), no gene assigned.
- ATP + D-fructose-6-phosphate <-> ADP + D-fructose-1,6-bisphosphate in the cytosol. ATP:D-fructose-6-phosphate 1-phosphotransferase (EC 2.7.1.11), no gene assigned.

Subsystem: Methane metabolism